AGORA2 Salmonella enterica subsp enterica serovar Enteritidis str 2010K 2599: Vitamin B6 metabolism
Organism: Salmonella enterica subsp enterica serovar Enteritidis str 2010K 2599
13 reactions and 13 genes.

1. pyridoxine 5-phosphate synthase (PDX5PSYN), EC 2.6.99.2
   3-Amino-2-oxopropyl phosphate + 1-deoxy-D-xylulose 5-phosphate => 2 H2O + H+ + Pyridoxine 5-phosphate + phosphate  (cytosol)
   Genes: 1182758.3.4211.peg

2. Pyridoxine 5-Phosphate Oxidase (PDX5PO), EC 1.4.3.5
   O2 + Pyridoxine 5-phosphate => Hydrogen peroxide + Pyridoxal 5-phosphate  (cytosol)
   Genes: 1182758.3.948.peg

3. Pyridoxal 5-Phosphate Phosphatase (PYDXPP), EC 3.1.3.74
   H2O + Pyridoxal 5-phosphate => phosphate + Pyridoxal  (cytosol)
   Genes: 1182758.3.3862_16.peg or 1182758.3.590_16.peg

4. Pyridoxal Kinase (PYDXK), EC 2.7.1.35
   ATP + Pyridoxal => ADP + H+ + Pyridoxal 5-phosphate  (cytosol)
   Genes: 1182758.3.2593_11.peg or 1182758.3.950_11.peg

5. pyridoxine 5-phosphate oxidase (anaerboic (PDX5PO2), EC 1.4.3.5
   NAD+ + Pyridoxine 5-phosphate => H+ + NADH + Pyridoxal 5-phosphate  (cytosol)

6. Erythronate 4-phosphate (4per) dehydrogenase (PERD), EC 1.1.1.290
   4-Phospho-D-erythronate + NAD+ <=> H+ + NADH + 2-Oxo-3-hydroxy-4-phosphobutanoate  (cytosol)
   Genes: 1182758.3.2525_3.peg

7. O-Phospho-4-hydroxy-L-threonine:2-oxoglutarate aminotransferase (OHPBAT), EC 2.6.1.52
   L-glutamate + 2-Oxo-3-hydroxy-4-phosphobutanoate <=> 2-Oxoglutarate + O-Phospho-4-hydroxy-L-threonine  (cytosol)
   Genes: 1182758.3.425.peg

8. 4-Hydroxy-L-threonine synthase (4HTHRS), EC 4.2.3.1
   H2O + O-Phospho-4-hydroxy-L-threonine => 4-Hydroxy-L-threonine + phosphate  (cytosol)
   Genes: YS1_RS0116975

9. NAD-dependent threonine 4-phosphate dehydrogenase (PHTHRDH), EC 1.1.1.262
   NAD+ + O-Phospho-4-hydroxy-L-threonine <=> 2-Amino-3-oxo-4-phosphonooxybutyrate + H+ + NADH  (cytosol)
   Genes: 1182758.3.3341_6.peg

10. Pyridoxine biosynthesis glutamine amidotransferase (PLPS), EC 2.4.2.-
   Glyceraldehyde 3-phosphate + L-glutamine + D-ribulose 5-phosphate(2-) => L-glutamate + 3 H2O + H+ + phosphate + Pyridoxal 5-phosphate  (cytosol)

11. Pyridoxamine Kinase (PYDAMK), EC 2.7.1.35
   ATP + Pyridoxamine => ADP + H+ + Pyridoxamine 5-phosphate  (cytosol)
   Genes: YS1_RS0112905 or YS1_RS0104760

12. Pyridoxamine 5-Phosphate Oxidase (PYAM5POr), EC 1.4.3.5
   H2O + O2 + Pyridoxamine 5-phosphate => Hydrogen peroxide + Ammonium + Pyridoxal 5-phosphate  (cytosol)
   Genes: YS1_RS0104750

13. Pyridoxine Kinase (PYDXNK), EC 2.7.1.35
   ATP + Pyridoxine => ADP + H+ + Pyridoxine 5-phosphate  (cytosol)
   Genes: YS1_RS0112905 or YS1_RS0104760